One subsystem of Citrus_sinensis_SEED_model (dengxiao01/model_contorl), a genome-scale metabolic model of Citrus sinensis: 3 reactions and 1 gene.
The model file names no subsystems; reactions are grouped by the subsystem or pathway that their identifiers have in BiGG, VMH, KEGG or MetaCyc, so a group may be only a fragment of its pathway.

1. RXN-7664, EC 1.3.1.-
   NADPH + H+ + GG-chl a => NADP + dihydroGG-chl a  (stroma_0)
   Genes: orange1.1g012488m

2. RXN-7665, EC 1.3.1.-
   NADPH + H+ + dihydroGG-chl a => NADP + tetrahydroGG-chl a  (stroma_0)
   Genes: orange1.1g012488m

3. RXN-7666, EC 1.3.1.-
   NADPH + H+ + tetrahydroGG-chl a <=> NADP + Chlorophyll a  (stroma_0)
   Genes: orange1.1g012488m

Subsystem: chlorophyll a biosynthesis II